A KEGG organism pathway
Organism: Streptococcus pneumoniae A026 (serotype 19F) (Prokaryotes > Bacteria > Bacilli > Streptococcus)
Projected from a reference pathway through KEGG orthologs, so not all of it need apply to this organism.

## Genes
* T308_07695: sialidase [K01186; EC 3.2.1.18]
* T308_07725: sialidase [K01186; EC 3.2.1.18]
* T308_03055: beta-galactosidase [K01190; EC 3.2.1.23]
* T308_10270: alpha-mannosidase [K01191; EC 3.2.1.24]
* T308_10285: alpha-L-fucosidase [K01206; EC 3.2.1.51]
* T308_00220: beta-N-acetylhexosaminidase [K12373; EC 3.2.1.52]
* T308_10260: N-acetyl-beta-D-glucosaminidase [K12373; EC 3.2.1.52]
* T308_07535: fibronectin [K15923; EC 3.2.1.51]
* T308_10355: hypothetical protein [K15923; EC 3.2.1.51]
* T308_05795: endo-beta-N-acetylglucosaminidase [K23989; EC 3.2.1.96]

The pathway described above: Other glycan degradation - Streptococcus pneumoniae A026 (serotype 19F)
KEGG pathway spnn00511
Class: Metabolism > Glycan biosynthesis and metabolism
